AGORA2 Streptococcus mutans ST6: Pentose phosphate pathway
Organism: Streptococcus mutans ST6
13 reactions and 14 genes.

1. ATP:Sedoheptulose 1-Phosphotransferase (HMR_9800), EC 2.7.1.3
   Sedoheptulose + ATP ⇌ Sedoheptulose 1-phosphate + ADP + H+  (cytosol)
   Genes: SMU85_RS07320

2. Phosphopentomutase (PPM), EC 5.4.2.-, 5.4.2.2, 5.4.2.7
   alpha-D-Ribose 1-phosphate ⇌ alpha-D-Ribose 5-phosphate  (cytosol)
   Genes: WP_002298595.1 or SMU85_RS01200

3. Phosphoribosylpyrophosphate Synthetase (PRPPS), EC 2.7.6.1
   ATP + alpha-D-Ribose 5-phosphate ⇌ AMP + H+ + 5-Phospho-alpha-D-ribose 1-diphosphate  (cytosol)
   Genes: SMU85_RS02035 or SMU85_RS03730

4. Ribose-5-Phosphate Isomerase (RPI), EC 5.3.1.6
   alpha-D-Ribose 5-phosphate ⇌ D-ribulose 5-phosphate(2-)  (cytosol)
   Genes: 857117.3.1664_39.peg

5. Ribulose 5-Phosphate 3-Epimerase (RPE), EC 5.1.3.1
   D-ribulose 5-phosphate(2-) ⇌ D-xylulose 5-phosphate(2-)  (cytosol)
   Genes: (SMU85_RS09170 or WP_002270334.1) or (SMU85_RS07950 or WP_002264623.1)

6. Transketolase (TKT1), EC 2.2.1.1
   alpha-D-Ribose 5-phosphate + D-xylulose 5-phosphate(2-) ⇌ Glyceraldehyde 3-phosphate + Sedoheptulose 7-phosphate  (cytosol)
   Genes: 857117.3.1077_42.peg

7. 2-Deoxy-D-ribose-5-phosphate acetaldehyde-lyase (DRPAr), EC 4.1.2.4
   2-deoxy-D-ribose 5-phosphate(2-) ⇌ Acetaldehyde + Glyceraldehyde 3-phosphate  (cytosol)
   Genes: SMU85_RS07335

8. Transketolase (TKT2), EC 2.2.1.1
   D-Erythrose 4-phosphate + D-xylulose 5-phosphate(2-) ⇌ D-Fructose 6-phosphate + Glyceraldehyde 3-phosphate  (cytosol)
   Genes: 857117.3.1077_42.peg

9. ATPSedoheptulose 7-phosphate 1-phosphotransferase (PFK_3), EC 2.7.1.11
   ATP + Sedoheptulose 7-phosphate → ADP + H+ + Sedoheptulose 1,7-bisphosphate  (cytosol)
   Genes: SMU85_RS07035

10. Sedoheptulose 1,7-bisphosphate D-glyceraldehyde-3-phosphate-lyase (FBA3), EC 4.1.2.13
   Sedoheptulose 1,7-bisphosphate ⇌ Dihydroxyacetone phosphate + D-Erythrose 4-phosphate  (cytosol)
   Genes: SMU85_RS06600

11. Xylitol Dehydrogenase (D-Xyulose-Forming) (XYLTD_Dr), EC 1.1.1.9
   NAD+ + xylitol ⇌ H+ + NADH + D-xylulose  (cytosol)

12. Xylulokinase (XYLK), EC 2.7.1.17
   ATP + D-xylulose → ADP + H+ + D-xylulose 5-phosphate(2-)  (cytosol)

13. 2-Deoxy-D-Ribose 1-Phosphate 1, 5-Phosphomutase Ec:5.4.2.7 (r0570)
   2-Deoxy-D-ribose 1-phosphate ⇌ 2-deoxy-D-ribose 5-phosphate(2-)  (cytosol)
   Genes: WP_002298595.1 or SMU85_RS01200